AGORA2 Escherichia coli KTE117: Pyruvate metabolism
Organism: Escherichia coli KTE117
31 reactions and 66 genes.

1. aldehyde dehydrogenase (aminoacetaldehyde, nad[c]), EC 1.2.1.3
   Aminoacetaldehyde + H2O + NAD+ ⇌ Glycine + 2 H+ + NADH  (cytosol)
   Genes: WP_000115947.1 or WP_001614076.1 or WP_001075665.1 or WP_000153502.1

2. (R)-Acetoin racemase
   (R)-Acetoin ⇌ (S)-Acetoin  (cytosol)
   Genes: WIG_RS05260 or WP_000816280.1

3. 2-Oxogluterate synthase, EC 1.2.4.2, 1.8.1.4, 2.3.1.61
   CO2 + NADH + Succinyl-CoA → 2-Oxoglutarate + CoA + NAD+  (cytosol)
   Genes: WIG_RS18360 or WIG_RS18355

4. alcohol dehydrogenase (glycerol), EC 1.1.1.1
   D-Glyceraldehyde + H+ + NADH ⇌ Glycerol + NAD+  (cytosol)
   Genes: WIG_RS04160 or WP_000741518.1 or WP_000855625.1 or WIG_RS15890 or WIG_RS00870 or WIG_RS20310 or WP_001058802.1 or WIG_RS14420

5. Lactaldehyde Dehydrogenase, EC 1.2.1.22
   H2O + (S)-lactaldehyde + NAD+ → 2 H+ + L-lactate + NADH  (cytosol)
   Genes: WIG_RS04170 or WIG_RS14715

6. S lactate acetaldehyde lyase formate forming
   L-lactate → Acetaldehyde + Formate  (cytosol)
   Genes: WIG_RS21940

7. acetaldehyde dehydrogenase (acetylating), EC 1.2.1.10
   Acetaldehyde + CoA + NAD+ ⇌ Acetyl-CoA + H+ + NADH  (cytosol)
   Genes: WP_000044314.1 or WIG_RS15890 or WIG_RS09685

8. Acetyl-CoA:carbon-dioxide ligase (ADP-forming), EC 6.4.1.2
   Acetyl-CoA + Carboxybiotin-carboxyl-carrier protein → Holocarboxylase (biotin covalent bound to Lys residue of apoC) + Malonyl-CoA  (cytosol)
   Genes: WIG_RS10270 and WIG_RS20940

9. Pyruvate-flavodoxin oxidoreductase (EC 1.2.7.-), EC 1.2.7.1
   Acetyl-CoA + CO2 + Reduced ferredoxin ⇌ CoA + Oxidized ferredoxin + H+ + Pyruvate  (cytosol)
   Genes: WIG_RS14865

10. 4-hydroxy-2-oxohexanoate pyruvate-lyase (propanal-forming)
   Propanal + Pyruvate ⇌ 4-Hydroxy-2-oxohexanoate  (cytosol)
   Genes: WIG_RS20185 or WP_001612478.1

11. D-Lactate Dehydrogenase, EC 1.1.1.28
   D-lactate + NAD+ ⇌ H+ + NADH + Pyruvate  (cytosol)
   Genes: (WIG_RS14850 or WIG_RS11130 or WP_000097369.1) or (WIG_RS11130 or WP_000097369.1 or WIG_RS14850)

12. pyruvate formate lyase, EC 2.3.1.54
   CoA + Pyruvate → Acetyl-CoA + Formate  (cytosol)
   Genes: (WIG_RS02430 or WIG_RS17820 or WIG_RS06440) or (WIG_RS02425 or WIG_RS17815 or WIG_RS17405)

13. phosphotransacetylase, EC 2.3.1.8
   Acetyl-CoA + phosphate ⇌ Acetyl phosphate + CoA  (cytosol)
   Genes: WP_000086722.1 or WP_001613576.1 or WIG_RS10365

14. acetate kinase, EC 2.7.2.1
   Acetate + ATP ⇌ Acetyl phosphate + ADP  (cytosol)
   Genes: (WP_000095707.1 or WIG_RS06435 or WIG_RS10370) or WIG_RS06435

15. acylphosphatase (2), EC 3.6.1.7
   Acetyl phosphate + H2O → Acetate + H+ + phosphate  (cytosol)
   Genes: WIG_RS17080

16. Pyrophosphate:acetate phosphotransferase
   Acetate + Diphosphate → Acetyl phosphate + phosphate  (cytosol)
   Genes: WP_001547691.1 or WP_000855388.1 or WIG_RS19330 or WP_001612466.1 or WIG_RS20320

17. Formate-hydrogen lyase, EC 1.2.1.2, 1.12.1.2
   Formate + H+ → CO2 + Hydrogen  (cytosol)

18. pyruvate oxidase, EC 1.2.2.2
   H2O + Pyruvate + Ubiquinone-8 → Acetate + CO2 + Ubiquinol-8  (cytosol)
   Genes: WIG_RS17570

19. L-Lactate dehydrogenase, irreversible
   2 Ferricytochrome c + L-lactate → 2 Ferrocytochrome C + 2 H+ + Pyruvate  (cytosol)
   Genes: WIG_RS04080

20. L-Lactate dehydrogenase (ubiquinone), EC 1.1.2.3
   L-lactate + Ubiquinone-8 → Pyruvate + Ubiquinol-8  (cytosol)
   Genes: WIG_RS04080

21. L-Lactate dehydrogenase (menaquinone), EC 1.1.2.3
   L-lactate + Menaquinone 8 → Menaquinol 8 + Pyruvate  (cytosol)
   Genes: WIG_RS04080

22. Lactaldehyde reductase (glycolaldehyde)
   glycolaldehyde + H+ + NADH ⇌ 1,2-Ethanediol + NAD+  (cytosol)
   Genes: WIG_RS08110 or WP_001613715.1

23. Malic Enzyme (NADP), EC 1.1.1.40
   L-malate + NADP+ → CO2 + NADPH + Pyruvate  (cytosol)
   Genes: WIG_RS09645 or WP_000342637.1

24. Dihydroxyacetone phosphotransferase, EC 2.7.1.121
   glycerone + Phosphoenolpyruvate → Dihydroxyacetone phosphate + Pyruvate  (cytosol)
   Genes: WIG_RS16090 or WIG_RS16090 or WIG_RS16090 or WIG_RS16085 or WIG_RS16090 or WIG_RS16080

25. Methylglyoxal Synthase, EC 4.2.3.3
   Dihydroxyacetone phosphate → methylglyoxal + phosphate  (cytosol)
   Genes: WP_000424181.1 or WIG_RS17105

26. Lactoylglutathione Lyase, EC 4.4.1.5
   Reduced glutathione + methylglyoxal → (R)-S-lactoylglutathionate(1-)  (cytosol)
   Genes: WP_001237796.1 or WIG_RS13445

27. Hydroxyacylglutathione Hydrolase, EC 3.1.2.6
   H2O + (R)-S-lactoylglutathionate(1-) → Reduced glutathione + H+ + D-lactate  (cytosol)
   Genes: WP_001612392.1 or WIG_RS20820

28. D-Lactate dehydrogenase irreversible, EC 1.1.2.4, 1.1.2.5
   2 Ferricytochrome c + D-lactate → 2 Ferrocytochrome C + 2 H+ + Pyruvate  (cytosol)
   Genes: WIG_RS14850 or WIG_RS11130 or WP_000097369.1

29. D-lactate dehydrogenase, EC 1.1.2.4
   D-lactate + Ubiquinone-8 → Pyruvate + Ubiquinol-8  (cytosol)
   Genes: WIG_RS14850 or WP_000097369.1 or WIG_RS11130

30. phosphoenolpyruvate carboxylase, EC 4.1.1.31
   CO2 + H2O + Phosphoenolpyruvate → H+ + Oxaloacetate + phosphate  (cytosol)
   Genes: WIG_RS02405 or WP_001005579.1

31. Pyrophosphate:oxaloacetate carboxy-lyase (transphosphorylating)
   Oxaloacetate + Diphosphate → CO2 + Phosphoenolpyruvate + phosphate  (cytosol)
   Genes: WP_000122063.1 or WIG_RS07470